Inositol phosphate metabolism in Escherichia coli str K 12 substr MG1655star
Subsystem of AGORA2 Escherichia coli str K 12 substr MG1655star, a genome-scale metabolic model of Escherichia coli str K 12 substr MG1655star, version 2.01. It holds 3 reactions and 1 gene.

1. Myo-Inositol 1-Phosphatase (MI1PP), EC 3.1.3.25
   H2O + 1D-myo-inositol 1-phosphate(2-) => myo-inositol + phosphate  (cytosol)
   Genes: TAGB_RS12810

2. Myo-Inositol 3-Phosphatase (MI3PP), EC 3.1.3.25
   H2O + 1D-myo-inositol 3-phosphate(2-) => myo-inositol + phosphate  (cytosol)
   Genes: TAGB_RS12810

3. Myo-Inositol 4-Phosphatase (MI4PP), EC 3.1.3.25
   H2O + 1D-myo-inositol 4-phosphate(2-) => myo-inositol + phosphate  (cytosol)
   Genes: TAGB_RS12810